1965639.0 (lanl/friendlyNets): Valine, leucine and isoleucine degradation
Organism: Gemmiger sp. An50
3 reactions and 1 gene.
The model file names no subsystems; reactions are grouped by the subsystem or pathway that their identifiers have in BiGG, VMH, KEGG or MetaCyc, so a group may be only a fragment of its pathway.

1. L-Isoleucine:2-oxoglutarate aminotransferase, EC 2.6.1.42
   L-Isoleucine + 2-Oxoglutarate <-> 3MOP + L-Glutamate  (cytosol)
   Genes: WP_087179991.1

2. L-Valine:2-oxoglutarate aminotransferase, EC 2.6.1.42, 2.6.1.6
   L-Valine + 2-Oxoglutarate <-> L-Glutamate + 3-Methyl-2-oxobutanoate  (cytosol)
   Genes: WP_087179991.1

3. L-Leucine:2-oxoglutarate aminotransferase, EC 2.6.1.42, 2.6.1.6, 2.6.1.67
   2-Oxoglutarate + L-Leucine <-> 4MOP + L-Glutamate  (cytosol)
   Genes: WP_087179991.1